Pathway: DNA replication - Marinobacter sp. BSs20148
KEGG pathway mbs03030
Organism: Marinobacter sp. BSs20148 (Prokaryotes > Bacteria > other Gammaproteobacteria > Marinobacter)
Derived from the reference map by orthology, which does not show that the pathway is active here.
Class: Genetic Information Processing > Replication and repair

[Genes]
- polC (MRBBS_1412): DNA polymerase III polC-type [K02342; EC 2.7.7.7]
- dnaQ (MRBBS_2104): DNA polymerase III subunit epsilon [K02342; EC 2.7.7.7]
- cho (MRBBS_3291): Excinuclease cho [K02342; EC 2.7.7.7]
- polC (MRBBS_0204): DNA polymerase III polC-type [K02342; EC 2.7.7.7]
- dnaE (MRBBS_1426): DNA polymerase III subunit alpha [K02337; EC 2.7.7.7]
- dnaX (MRBBS_2165): DNA polymerase III subunit tau [K02343; EC 2.7.7.7]
- holB (MRBBS_2142): DNA polymerase III subunit delta' [K02341; EC 2.7.7.7]
- holA (MRBBS_2730): DNA polymerase III subunit delta [K02340; EC 2.7.7.7]
- holC (MRBBS_1478): DNA polymerase III subunit chi [K02339; EC 2.7.7.7]
- dnaN (MRBBS_0002): DNA polymerase III subunit beta [K02338; EC 2.7.7.7]
- dnaB (MRBBS_0827): Replicative DNA helicase [K02314; EC 5.6.2.3]
- dnaG (MRBBS_0562): DNA primase [K02316; EC 2.7.7.101]
- ssb (MRBBS_0639): Single-stranded DNA-binding protein [K03111]
- rnhA (MRBBS_2105): Ribonuclease H [K03469; EC 3.1.26.4]
- rnhB (MRBBS_1168): Ribonuclease HII [K03470; EC 3.1.26.4]
- polA (MRBBS_0540): DNA polymerase I [K02335; EC 2.7.7.7]
- ligA (MRBBS_1721): DNA ligase [K01972; EC 6.5.1.2]
